A KEGG organism pathway
Organism: Cupriavidus sp. ISTL7 (Prokaryotes > Bacteria > Betaproteobacteria > Cupriavidus)
Genes are placed on KEGG's reference pathway by orthology. The organism may not use every step.
Only part of this genome's gene assignments is listed here.

## Reactions
UDP-N-acetyl-alpha-D-glucosamine => UDP-3-O-(3-hydroxytetradecanoyl)-N-acetylglucosamine. (3R)-3-Hydroxytetradecanoyl-[acyl-carrier protein] + UDP-N-acetyl-alpha-D-glucosamine <=> Acyl-carrier protein + UDP-3-O-(3-hydroxytetradecanoyl)-N-acetylglucosamine (R04567, EC 2.3.1.129). Catalysed by UDP-N-acetylglucosamine acyltransferase: lpxA (IC580_06105).
UDP-3-O-(3-hydroxytetradecanoyl)-D-glucosamine => UDP-2,3-bis(3-hydroxytetradecanoyl)glucosamine. UDP-3-O-(3-hydroxytetradecanoyl)-D-glucosamine + (3R)-3-Hydroxytetradecanoyl-[acyl-carrier protein] <=> UDP-2,3-bis(3-hydroxytetradecanoyl)glucosamine + Acyl-carrier protein (R04550, EC 2.3.1.191). Catalysed by UDP-3-O-[3-hydroxymyristoyl] glucosamine N-acyltransferase: lpxD (IC580_06095).
UDP-2,3-bis(3-hydroxytetradecanoyl)glucosamine + Lipid X => Lipid A disaccharide. UDP-2,3-bis(3-hydroxytetradecanoyl)glucosamine + Lipid X <=> UDP + Lipid A disaccharide (R04606, EC 2.4.1.182). Catalysed by lipid-A-disaccharide synthase: lpxB (IC580_06110).
2,3,2'3'-Tetrakis(3-hydroxytetradecanoyl)-D-glucosaminyl-1,6-beta-D-glucosamine 1,4'-bisphosphate => 3-Deoxy-D-manno-octulosonyl-lipid IV(A). 2,3,2'3'-Tetrakis(3-hydroxytetradecanoyl)-D-glucosaminyl-1,6-beta-D-glucosamine 1,4'-bisphosphate + CMP-3-deoxy-D-manno-octulosonate <=> 3-Deoxy-D-manno-octulosonyl-lipid IV(A) + CMP (R04658, EC 2.4.99.12). Catalysed by 3-deoxy-D-manno-octulosonic-acid transferase: waaA (IC580_02790).
3-Deoxy-D-manno-octulosonyl-lipid IV(A) => KDO2-lipid IVA. 3-Deoxy-D-manno-octulosonyl-lipid IV(A) + CMP-3-deoxy-D-manno-octulosonate <=> KDO2-lipid IVA + CMP (R05074, EC 2.4.99.13). Catalysed by 3-deoxy-D-manno-octulosonic-acid transferase: waaA.
1-Dephospho-KDO2-lipid A => 1-PEtN-KDO2-lipid A. Phosphatidylethanolamine + 1-Dephospho-KDO2-lipid A <=> Diacylglycerol + 1-PEtN-KDO2-lipid A (R12202, EC 2.7.8.43). Catalysed by lipid A ethanolaminephosphotransferase: IC580_07060.
KDO2-lipid A => KDO2-lipid A 1-(2-aminoethyl diphosphate). Phosphatidylethanolamine + KDO2-lipid A <=> Diacylglycerol + KDO2-lipid A 1-(2-aminoethyl diphosphate) (R11555, EC 2.7.8.43). Catalysed by lipid A ethanolaminephosphotransferase: IC580_07060.
KDO2-lipid A 1-(2-aminoethyl diphosphate) => KDO2-lipid A 1,4'-bis(2-aminoethyl diphosphate). Phosphatidylethanolamine + KDO2-lipid A 1-(2-aminoethyl diphosphate) <=> Diacylglycerol + KDO2-lipid A 1,4'-bis(2-aminoethyl diphosphate) (R11557, EC 2.7.8.43). Catalysed by lipid A ethanolaminephosphotransferase: IC580_07060.
KDO2-lipid A => (S)-2-Hydroxymyristate-modified lipid A. KDO2-lipid A + 2-Oxoglutarate + Oxygen <=> (S)-2-Hydroxymyristate-modified lipid A + Succinate + CO2 (R12210, EC 1.14.11.-). Catalysed by beta-hydroxylase: lpxO (IC580_04105).
3-Deoxy-D-manno-octulosonyl-lipid IV(A) + CMP-3-deoxy-D-manno-octulosonate <=> Di[3-deoxy-D-manno-octulosonyl]-lipid IV(A) + CMP (R06285, EC 2.4.99.13). Catalysed by 3-deoxy-D-manno-octulosonic-acid transferase: waaA.

## Other genes on the map
waaF (IC580_11105): lipopolysaccharide heptosyltransferase II [K02843; EC 2.4.99.24]

Name of this pathway: Lipopolysaccharide biosynthesis - Cupriavidus sp. ISTL7
KEGG pathway cupr00540
Class: Metabolism > Glycan biosynthesis and metabolism
